A KEGG organism pathway
Organism: Mesorhizobium sp. Pch-S (Prokaryotes > Bacteria > Alphaproteobacteria > Mesorhizobium)
Derived from the reference map by orthology, which does not show that the pathway is active here.

Reaction sequence 1:
(1) beta-D-Glucose 6-phosphate => D-Glucono-1,5-lactone 6-phosphate. beta-D-Glucose 6-phosphate + NADP+ <=> D-Glucono-1,5-lactone 6-phosphate + NADPH + H+ (R02736, EC 1.1.1.363, 1.1.1.49). Catalysed by glucose-6-phosphate 1-dehydrogenase: zwf (C1M53_05340), zwf (C1M53_09180). Alternatively: beta-D-Glucose 6-phosphate + NAD+ <=> D-Glucono-1,5-lactone 6-phosphate + NADH + H+ (R10907, EC 1.1.1.363). Catalysed by glucose-6-phosphate 1-dehydrogenase: zwf.
(2) D-Glucono-1,5-lactone 6-phosphate => 6-Phospho-D-gluconate. D-Glucono-1,5-lactone 6-phosphate + H2O <=> 6-Phospho-D-gluconate (R02035, EC 3.1.1.31). Catalysed by 6-phosphogluconolactonase: pgl (C1M53_05345).
(3) 6-Phospho-D-gluconate => D-Ribulose 5-phosphate. 6-Phospho-D-gluconate + NADP+ <=> D-Ribulose 5-phosphate + CO2 + NADPH + H+ (R01528, EC 1.1.1.44). Catalysed by 6-phosphogluconate dehydrogenase: gnd (C1M53_09185), C1M53_16675. Alternatively: 6-Phospho-D-gluconate + NAD+ <=> D-Ribulose 5-phosphate + CO2 + NADH + H+ (R10221, EC 1.1.1.343). Catalysed by 6-phosphogluconate dehydrogenase: gnd, C1M53_16675.
(4) D-Ribulose 5-phosphate <=> D-Xylulose 5-phosphate (R01529, EC 5.1.3.1). Catalysed by ribulose-phosphate 3-epimerase: C1M53_10675.
(5) From the product of step 3: D-Ribulose 5-phosphate <=> D-Ribose 5-phosphate. D-Ribose 5-phosphate <=> D-Ribulose 5-phosphate (R01056, EC 5.3.1.6). Catalysed by ribose 5-phosphate isomerase A: C1M53_28570.
(6) D-Ribose 5-phosphate + D-Xylulose 5-phosphate <=> Sedoheptulose 7-phosphate + D-Glyceraldehyde 3-phosphate. Sedoheptulose 7-phosphate + D-Glyceraldehyde 3-phosphate <=> D-Ribose 5-phosphate + D-Xylulose 5-phosphate (R01641, EC 2.2.1.1). Catalysed by transketolase: tkt (C1M53_14620).
(7) Sedoheptulose 7-phosphate + D-Glyceraldehyde 3-phosphate <=> D-Erythrose 4-phosphate + D-Fructose 6-phosphate (R08575, EC 2.2.1.2). Catalysed by transaldolase: fsa (C1M53_07670), fsa (C1M53_12735).
(8) D-Erythrose 4-phosphate + D-Xylulose 5-phosphate <=> D-Fructose 6-phosphate + D-Glyceraldehyde 3-phosphate. D-Fructose 6-phosphate + D-Glyceraldehyde 3-phosphate <=> D-Erythrose 4-phosphate + D-Xylulose 5-phosphate (R01067, EC 2.2.1.1). Catalysed by transketolase: tkt.
(9) D-Fructose 6-phosphate <=> alpha-D-Glucose 6-phosphate. alpha-D-Glucose 6-phosphate <=> D-Fructose 6-phosphate (R13199, EC 5.3.1.9). Catalysed by glucose-6-phosphate isomerase: C1M53_09200.
(10) alpha-D-Glucose 6-phosphate <=> beta-D-Glucose 6-phosphate (R02739, EC 5.3.1.9). Catalysed by glucose-6-phosphate isomerase: C1M53_09200.

Reaction sequence 2:
(1) beta-D-Glucose 6-phosphate => D-Glucono-1,5-lactone 6-phosphate. Reaction R02736 (zwf), as in step 1 of reaction sequence 1.
(2) D-Glucono-1,5-lactone 6-phosphate => 6-Phospho-D-gluconate. Reaction R02035 (pgl), as in step 2 of reaction sequence 1.
(3) 6-Phospho-D-gluconate => 2-Dehydro-3-deoxy-6-phospho-D-gluconate. 6-Phospho-D-gluconate <=> 2-Dehydro-3-deoxy-6-phospho-D-gluconate + H2O (R02036, EC 4.2.1.12). Catalysed by phosphogluconate dehydratase: C1M53_05350.
(4) 2-Dehydro-3-deoxy-6-phospho-D-gluconate <=> D-Glyceraldehyde 3-phosphate + Pyruvate (R05605, EC 4.1.2.14). Catalysed by 2-dehydro-3-deoxyphosphogluconate aldolase / (4S)-4-hydroxy-2-oxoglutarate aldolase: C1M53_18060.

Further reactions:
  D-Fructose 6-phosphate => D-Fructose 1,6-bisphosphate. ATP + D-Fructose 6-phosphate <=> ADP + D-Fructose 1,6-bisphosphate (R00756, EC 2.7.1.11). Catalysed by ATP-dependent phosphofructokinase / diphosphate-dependent phosphofructokinase: C1M53_03050.
  D-Fructose 1,6-bisphosphate <=> D-Glyceraldehyde 3-phosphate. D-Fructose 1,6-bisphosphate <=> Glycerone phosphate + D-Glyceraldehyde 3-phosphate (R01068, EC 4.1.2.13). Catalysed by fructose-bisphosphate aldolase, class I: C1M53_14595.
  D-Ribose 5-phosphate <=> 5-Phospho-alpha-D-ribose 1-diphosphate. ATP + D-Ribose 5-phosphate <=> AMP + 5-Phospho-alpha-D-ribose 1-diphosphate (R01049, EC 2.7.6.1). Catalysed by ribose-phosphate pyrophosphokinase: C1M53_20115.
  2-Dehydro-3-deoxy-D-gluconate => 2-Dehydro-3-deoxy-6-phospho-D-gluconate. ATP + 2-Dehydro-3-deoxy-D-gluconate <=> ADP + 2-Dehydro-3-deoxy-6-phospho-D-gluconate (R01541, EC 2.7.1.45). Catalysed by 2-dehydro-3-deoxygluconokinase: C1M53_24665.
  D-Xylulose 5-phosphate => D-Glyceraldehyde 3-phosphate. D-Xylulose 5-phosphate + Orthophosphate <=> Acetyl phosphate + D-Glyceraldehyde 3-phosphate + H2O (R01621, EC 4.1.2.9). Catalysed by xylulose-5-phosphate/fructose-6-phosphate phosphoketolase: C1M53_16085.
  D-Fructose 6-phosphate <=> D-Fructose 1,6-bisphosphate. Diphosphate + D-Fructose 6-phosphate <=> Orthophosphate + D-Fructose 1,6-bisphosphate (R00764, EC 2.7.1.90). Catalysed by ATP-dependent phosphofructokinase / diphosphate-dependent phosphofructokinase: C1M53_03050.
  alpha-D-Glucose 6-phosphate <=> beta-D-Fructose 6-phosphate (R02740, EC 5.3.1.9). Catalysed by glucose-6-phosphate isomerase: C1M53_09200.
  D-Gluconic acid => 6-Phospho-D-gluconate. ATP + D-Gluconic acid <=> ADP + 6-Phospho-D-gluconate (R01737, EC 2.7.1.12). Catalysed by gluconokinase: C1M53_22035.
  D-Glycerate => 2-Phospho-D-glycerate. D-Glycerate + ATP <=> 2-Phospho-D-glycerate + ADP (R08572, EC 2.7.1.165). Catalysed by glycerate 2-kinase: C1M53_02865.
  D-Ribose <=> D-Ribose 5-phosphate. ATP + D-Ribose <=> ADP + D-Ribose 5-phosphate (R01051, EC 2.7.1.15). Catalysed by ribokinase: C1M53_17040.
  alpha-D-Ribose 1-phosphate <=> D-Ribose 5-phosphate (R01057, EC 5.4.2.2, 5.4.2.7). Catalysed by phosphoglucomutase: C1M53_01060; phosphopentomutase: C1M53_01865; phosphomannomutase / phosphoglucomutase: C1M53_01000.
  2-Deoxy-D-ribose 1-phosphate <=> 2-Deoxy-D-ribose 5-phosphate (R02749, EC 5.4.2.7). Catalysed by phosphopentomutase: C1M53_01865.
  2-Deoxy-D-ribose 5-phosphate <=> D-Glyceraldehyde 3-phosphate. 2-Deoxy-D-ribose 5-phosphate <=> D-Glyceraldehyde 3-phosphate + Acetaldehyde (R01066, EC 4.1.2.4). Catalysed by deoxyribose-phosphate aldolase: deoC (C1M53_03240).
  Deoxyribose <=> 2-Deoxy-D-ribose 5-phosphate. 2-Deoxy-D-ribose 5-phosphate + ADP <=> Deoxyribose + ATP (R02750, EC 2.7.1.15). Catalysed by ribokinase: C1M53_17040.
  D-Glucose => D-Glucono-1,5-lactone. D-Glucose + Ubiquinone <=> D-Glucono-1,5-lactone + Ubiquinol (R06620, EC 1.1.5.2). Catalysed by quinoprotein glucose dehydrogenase: C1M53_07520.
  D-Ribose 1,5-bisphosphate => 5-Phospho-alpha-D-ribose 1-diphosphate. D-Ribose 1,5-bisphosphate + ATP <=> 5-Phospho-alpha-D-ribose 1-diphosphate + ADP (R06836, EC 2.7.4.23). Catalysed by ribose 1,5-bisphosphokinase: phnN (C1M53_03840).

Name of this pathway: Pentose phosphate pathway - Mesorhizobium sp. Pch-S
KEGG pathway mesp00030
Class: Metabolism > Carbohydrate metabolism

Modules complete in this genome:
  Glucuronate degradation, glucuronate => pyruvate + glyceraldehyde-3P (M00061)
  Pentose phosphate pathway (Pentose phosphate cycle) (M00004)
  PRPP biosynthesis, ribose-5P => PRPP (M00005)
  Pentose phosphate pathway, oxidative phase, glucose-6P => ribulose-5P (M00006)
  Pentose phosphate pathway, non-oxidative phase, fructose-6P => ribose-5P (M00007)
  Entner-Doudoroff pathway, glucose-6P => glyceraldehyde-3P + pyruvate (M00008)
